544645.0 (lanl/friendlyNets): Thiamine metabolism
Organism: Butyricimonas virosa
11 reactions and 9 genes.
The model file names no subsystems; reactions are grouped by the subsystem or pathway that their identifiers have in BiGG, VMH, KEGG or MetaCyc, so a group may be only a fragment of its pathway.

- Pyruvate + H+ + Glyceraldehyde3-phosphate => CO2 + 1-deoxy-D-xylulose5-phosphate in the cytosol. 1-Deoxy-D-xylulose-5-phosphate pyruvate-lyase (carboxylating) (EC 2.2.1.7), encoded by QRO49842.1 or QRO50583.1.
- (2R,5Z)-4-methyl-5-[2-(phosphonatooxy)ethylidene]-2,5-dihydro-1,3-thiazole-2-carboxylate => 2-(2-Carboxy-4-methylthiazol-5-yl)ethyl phosphate in the cytosol. 2-(2-carboxy-4-methylthiazol-5-yl)ethyl phosphate isomerase (EC 5.3.99.10), encoded by QRO48932.1.
- 2 H+ + 4-Amino-2-methyl-5-diphosphomethylpyrimidine + 2-(2-Carboxy-4-methylthiazol-5-yl)ethyl phosphate => CO2 + PPi + Thiamine phosphate in the cytosol. thiamine-phosphate diphosphorylase (EC 2.5.1.3), encoded by QRO48636.1.
- ATP + H+ + Thiamine phosphate => TPP + ADP in the cytosol. ATP:thiamin-phosphate phosphotransferase (EC 2.7.4.16), encoded by QRO48484.1 or QRO49657.1.
- H2O + Thiamin => H+ + Toxopyrimidine + 4-Methyl-5--2-hydroxyethyl-thiazole in the cytosol. Thiamin hydrolase (EC 3.5.99.2), no gene assigned.
- Toxopyrimidine + ATP => 4-Amino-5-phosphomethyl-2-methylpyrimidine + ADP + H+ in the cytosol. ATP:4-amino-5-hydroxymethyl-2-methylpyrimidine 5-phosphotransferase (EC 2.7.1.49), encoded by QRO48693.1.
- ATP + H+ + 4-Amino-5-phosphomethyl-2-methylpyrimidine => ADP + 4-Amino-2-methyl-5-diphosphomethylpyrimidine in the cytosol. ATP:4-amino-2-methyl-5-phosphomethylpyrimidine phosphotransferase (EC 2.7.4.7), encoded by QRO48693.1.
- 4-Methyl-5--2-phosphoethyl-thiazole + 4-Amino-2-methyl-5-diphosphomethylpyrimidine => Thiamine phosphate + PPi in the cytosol. 2-methyl-4-amino-5-hydroxymethylpyrimidine-diphosphate:4-methyl-5-(2-phosphoethyl)-thiazole 2-methyl-4-aminopyridine-5-methenyltransferase (EC 2.5.1.3), encoded by QRO48636.1.
- S-Adenosyl-L-methionine + AIR <=> CO + 5'-Deoxyadenosine + Formate + L-Methionine + H+ + 4-Amino-5-phosphomethyl-2-methylpyrimidine in the cytosol. thiC (gene name) (EC 4.1.99.17), encoded by QRO48931.1.
- Toxopyrimidine => AIR in the cytosol. rxn02485, no gene assigned.
- 4-Methyl-5--2-hydroxyethyl-thiazole + ATP => ADP + H+ + 4-Methyl-5--2-phosphoethyl-thiazole in the cytosol. ATP:4-methyl-5-(2-hydroxyethyl)-thiazole 2-phosphotransferase (EC 2.7.1.50), encoded by QRO48635.1.

Genes: QRO48636.1, QRO48693.1, QRO49842.1, QRO50583.1, QRO48635.1, QRO48484.1, QRO49657.1, QRO48932.1, QRO48931.1